# 2-Oxocarboxylic acid metabolism - Pseudactinotalea sp. HY158
KEGG pathway psei01210
Organism: Pseudactinotalea sp. HY158 (Prokaryotes > Bacteria > Actinomycetota > Pseudactinotalea)
Derived from the reference map by orthology, which does not show that the pathway is active here.
Class: Pathway map

2-Oxocarboxylic acids, also called 2-oxo acids and alpha-keto acids, are the most elementary set of metabolites that includes pyruvate (2-oxopropanoate), 2-oxobutanoate, oxaloacetate (2-oxosuccinate) and 2-oxoglutarate. This diagram illustrates the architecture of chain extension and modification reaction modules for 2-oxocarboxylic acids. The chain extension module RM001 is a tricarboxylic pathway where acetyl-CoA derived carbon is used to extend the chain length by one. The chain modification modules RM002 (including RM032) and RM033, together with a reductive amination step (RC00006 or RC00036), generate basic and branched-chain amino acids, respectively. The modification module RM030 is used in the biosynthesis of glucosinolates, a class of plant secondary metabolites, for conversion to oxime followed by addition of thio-glucose moiety. Furthermore, the chain extension from 2-oxoadipate to 2-oxosuberate is followed by coenzyme B biosynthesis in methonogenic archaea.

Valine/isoleucine biosynthesis, pyruvate => valine / 2-oxobutanoate => isoleucine (module M00019, complete in this genome):
1. Pyruvate => (S)-2-Acetolactate. (S)-2-Acetolactate + CO2 <=> 2 Pyruvate (R00226, EC 2.2.1.6). Catalysed by acetolactate synthase I/II/III large subunit: GCE65_05135, GCE65_08860; acetolactate synthase I/III small subunit: ilvN (GCE65_05140).
2. (S)-2-Acetolactate <=> 3-Hydroxy-3-methyl-2-oxobutanoic acid (R05071, EC 1.1.1.86). Catalysed by ketol-acid reductoisomerase: ilvC (GCE65_05145).
3. 3-Hydroxy-3-methyl-2-oxobutanoic acid => (R)-2,3-Dihydroxy-3-methylbutanoate. (R)-2,3-Dihydroxy-3-methylbutanoate + NADP+ <=> 3-Hydroxy-3-methyl-2-oxobutanoic acid + NADPH + H+ (R04440, EC 1.1.1.86). Catalysed by ketol-acid reductoisomerase: ilvC.
Alternative to steps 2-3: (S)-2-Acetolactate => (R)-2,3-Dihydroxy-3-methylbutanoate. (R)-2,3-Dihydroxy-3-methylbutanoate + NADP+ <=> (S)-2-Acetolactate + NADPH + H+ (R04439, EC 1.1.1.86). Catalysed by ketol-acid reductoisomerase: ilvC.
4. (R)-2,3-Dihydroxy-3-methylbutanoate => 3-Methyl-2-oxobutanoic acid. (R)-2,3-Dihydroxy-3-methylbutanoate <=> 3-Methyl-2-oxobutanoic acid + H2O (R04441, EC 4.2.1.9). Catalysed by dihydroxy-acid dehydratase: ilvD (GCE65_05125).
5. 3-Methyl-2-oxobutanoic acid <=> L-Valine. L-Valine + 2-Oxoglutarate <=> 3-Methyl-2-oxobutanoic acid + L-Glutamate (R01214, EC 2.6.1.42). Catalysed by branched-chain amino acid aminotransferase: GCE65_05155, GCE65_07185.
6. New starting compound: 2-Oxobutanoate => (S)-2-Aceto-2-hydroxybutanoate. Pyruvate + 2-Oxobutanoate <=> (S)-2-Aceto-2-hydroxybutanoate + CO2 (R08648, EC 2.2.1.6). Catalysed by acetolactate synthase I/II/III large subunit: GCE65_05135, GCE65_08860; acetolactate synthase I/III small subunit: ilvN.
7. (S)-2-Aceto-2-hydroxybutanoate <=> (R)-3-Hydroxy-3-methyl-2-oxopentanoate (R05069, EC 1.1.1.86). Catalysed by ketol-acid reductoisomerase: ilvC.
8. (R)-3-Hydroxy-3-methyl-2-oxopentanoate => (R)-2,3-Dihydroxy-3-methylpentanoate. (R)-2,3-Dihydroxy-3-methylpentanoate + NADP+ <=> (R)-3-Hydroxy-3-methyl-2-oxopentanoate + NADPH + H+ (R05068, EC 1.1.1.86). Catalysed by ketol-acid reductoisomerase: ilvC.
9. (R)-2,3-Dihydroxy-3-methylpentanoate => (S)-3-Methyl-2-oxopentanoic acid. (R)-2,3-Dihydroxy-3-methylpentanoate <=> (S)-3-Methyl-2-oxopentanoic acid + H2O (R05070, EC 4.2.1.9). Catalysed by dihydroxy-acid dehydratase: ilvD.
10. (S)-3-Methyl-2-oxopentanoic acid <=> L-Isoleucine. L-Isoleucine + 2-Oxoglutarate <=> (S)-3-Methyl-2-oxopentanoic acid + L-Glutamate (R02199, EC 2.6.1.42). Catalysed by branched-chain amino acid aminotransferase: GCE65_05155, GCE65_07185.

Citrate cycle, first carbon oxidation, oxaloacetate => 2-oxoglutarate (module M00010, complete in this genome):
1. Oxaloacetate + Acetyl-CoA => Citrate. Citrate + CoA <=> Acetyl-CoA + H2O + Oxaloacetate (R00351, EC 2.3.3.1, 2.3.3.5). Catalysed by citrate synthase: GCE65_04120; 2-methylcitrate synthase: GCE65_01640.
2. Citrate => Isocitrate. Citrate <=> cis-Aconitate + H2O (R01325, EC 4.2.1.3). Catalysed by aconitate hydratase A / 2-methylisocitrate dehydratase: acnA (GCE65_07070), GCE65_08765. Then: Isocitrate <=> cis-Aconitate + H2O (R01900, EC 4.2.1.3). Catalysed by aconitate hydratase A / 2-methylisocitrate dehydratase: acnA, GCE65_08765. Alternatively: Citrate <=> Isocitrate (R01324, EC 4.2.1.3). Catalysed by aconitate hydratase A / 2-methylisocitrate dehydratase: acnA, GCE65_08765.
3. Isocitrate => 2-Oxoglutarate. Isocitrate + NADP+ <=> Oxalosuccinate + NADPH + H+ (R01899, EC 1.1.1.42). Catalysed by isocitrate dehydrogenase: GCE65_13185. Then: Oxalosuccinate <=> 2-Oxoglutarate + CO2 (R00268, EC 1.1.1.42). Catalysed by isocitrate dehydrogenase: GCE65_13185. Alternatively: Isocitrate + NADP+ <=> 2-Oxoglutarate + CO2 + NADPH + H+ (R00267, EC 1.1.1.42). Catalysed by isocitrate dehydrogenase: GCE65_13185.

Ornithine biosynthesis, glutamate => ornithine (module M00028, complete in this genome):
1. L-Glutamate => N-Acetyl-L-glutamate. Acetyl-CoA + L-Glutamate <=> CoA + N-Acetyl-L-glutamate (R00259, EC 2.3.1.1). Catalysed by amino-acid N-acetyltransferase: GCE65_14280; glutamate N-acetyltransferase / amino-acid N-acetyltransferase: argJ (GCE65_05780).
2. N-Acetyl-L-glutamate => N-Acetyl-L-glutamate 5-phosphate. ATP + N-Acetyl-L-glutamate <=> ADP + N-Acetyl-L-glutamate 5-phosphate (R02649, EC 2.7.2.8). Catalysed by acetylglutamate kinase: argB (GCE65_05785).
3. N-Acetyl-L-glutamate 5-phosphate => N-Acetyl-L-glutamate 5-semialdehyde. N-Acetyl-L-glutamate 5-semialdehyde + Orthophosphate + NADP+ <=> N-Acetyl-L-glutamate 5-phosphate + NADPH + H+ (R03443, EC 1.2.1.38). Catalysed by N-acetyl-gamma-glutamyl-phosphate reductase: GCE65_05775.
4. N-Acetyl-L-glutamate 5-semialdehyde => N-Acetylornithine. N-Acetylornithine + 2-Oxoglutarate <=> N-Acetyl-L-glutamate 5-semialdehyde + L-Glutamate (R02283, EC 2.6.1.11). Catalysed by acetylornithine/N-succinyldiaminopimelate aminotransferase: GCE65_05790.
5. N-Acetylornithine => L-Ornithine. N-Acetylornithine + L-Glutamate <=> L-Ornithine + N-Acetyl-L-glutamate (R02282, EC 2.3.1.35). Catalysed by glutamate N-acetyltransferase / amino-acid N-acetyltransferase: argJ.

Leucine biosynthesis, 2-oxoisovalerate => 2-oxoisocaproate (module M00432, complete in this genome):
1. 3-Methyl-2-oxobutanoic acid + Acetyl-CoA => alpha-Isopropylmalate. alpha-Isopropylmalate + CoA <=> Acetyl-CoA + 3-Methyl-2-oxobutanoic acid + H2O (R01213, EC 2.3.3.13). Catalysed by 2-isopropylmalate synthase: GCE65_05165, leuA (GCE65_08465).
2. alpha-Isopropylmalate => (2R,3S)-3-Isopropylmalate. alpha-Isopropylmalate <=> 2-Isopropylmaleate + H2O (R03968, EC 4.2.1.33). Catalysed by 3-isopropylmalate/(R)-2-methylmalate dehydratase large subunit: leuC (GCE65_05285); 3-isopropylmalate/(R)-2-methylmalate dehydratase small subunit: leuD (GCE65_05290). Then: (2R,3S)-3-Isopropylmalate <=> 2-Isopropylmaleate + H2O (R04001, EC 4.2.1.33). Catalysed by 3-isopropylmalate/(R)-2-methylmalate dehydratase large subunit: leuC; 3-isopropylmalate/(R)-2-methylmalate dehydratase small subunit: leuD.
3. (2R,3S)-3-Isopropylmalate => 4-Methyl-2-oxopentanoate. (2R,3S)-3-Isopropylmalate + NAD+ <=> (2S)-2-Isopropyl-3-oxosuccinate + NADH + H+ (R04426, EC 1.1.1.85). Catalysed by 3-isopropylmalate dehydrogenase: GCE65_05150. Then: 4-Methyl-2-oxopentanoate + CO2 <=> (2S)-2-Isopropyl-3-oxosuccinate (R01652). Non-enzymatic.

Ectoine biosynthesis, aspartate => ectoine (module M00033, complete in this genome):
1. L-Aspartate => 4-Phospho-L-aspartate. ATP + L-Aspartate <=> ADP + 4-Phospho-L-aspartate (R00480, EC 2.7.2.4). Catalysed by aspartate kinase: GCE65_01605.
2. 4-Phospho-L-aspartate => L-Aspartate 4-semialdehyde. L-Aspartate 4-semialdehyde + Orthophosphate + NADP+ <=> 4-Phospho-L-aspartate + NADPH + H+ (R02291, EC 1.2.1.11). Catalysed by aspartate-semialdehyde dehydrogenase: GCE65_01610.
3. L-Aspartate 4-semialdehyde => L-2,4-Diaminobutanoate. L-Glutamate + L-Aspartate 4-semialdehyde <=> 2-Oxoglutarate + L-2,4-Diaminobutanoate (R06977, EC 2.6.1.76). Catalysed by diaminobutyrate-2-oxoglutarate transaminase: ectB (GCE65_03060).
4. L-2,4-Diaminobutanoate => N(gamma)-Acetyldiaminobutyrate. L-2,4-Diaminobutanoate + Acetyl-CoA <=> N(gamma)-Acetyldiaminobutyrate + CoA (R06978, EC 2.3.1.178). Catalysed by L-2,4-diaminobutyric acid acetyltransferase: ectA (GCE65_03065).
5. N(gamma)-Acetyldiaminobutyrate => Ectoine. N(gamma)-Acetyldiaminobutyrate <=> H2O + Ectoine (R06979, EC 4.2.1.108). Catalysed by L-ectoine synthase: ectC (GCE65_03055).

Isoleucine biosynthesis, pyruvate => 2-oxobutanoate (module M00535, partly present):
1. Pyruvate => (R)-2-Methylmalate. Reaction R07399. No gene is listed for this step.
2. (R)-2-Methylmalate => 2-Methylmaleate. (R)-2-Methylmalate <=> 2-Methylmaleate + H2O (R03896, EC 4.2.1.35). Catalysed by 3-isopropylmalate/(R)-2-methylmalate dehydratase large subunit: leuC; 3-isopropylmalate/(R)-2-methylmalate dehydratase small subunit: leuD.
3. 2-Methylmaleate => D-erythro-3-Methylmalate. 2-Methylmaleate + H2O <=> D-erythro-3-Methylmalate (R03898, EC 4.2.1.35). Catalysed by 3-isopropylmalate/(R)-2-methylmalate dehydratase large subunit: leuC; 3-isopropylmalate/(R)-2-methylmalate dehydratase small subunit: leuD.
4. D-erythro-3-Methylmalate => 2-Oxobutanoate. 2-Oxobutanoate + CO2 + NADH + H+ <=> D-erythro-3-Methylmalate + NAD+ (R00994, EC 1.1.1.85). Catalysed by 3-isopropylmalate dehydrogenase: GCE65_05150.

Further reactions:
2-Oxoglutarate <=> L-Glutamate. L-Alanine + 2-Oxoglutarate <=> Pyruvate + L-Glutamate (R00258, EC 2.6.1.2). Catalysed by alanine-synthesizing transaminase: GCE65_07690.
2-Oxoglutarate => Succinyl-CoA. 2-Oxoglutarate + CoA + NAD+ <=> Succinyl-CoA + CO2 + NADH + H+ (R08549, EC 1.2.1.105). Catalysed by dihydrolipoyl dehydrogenase: lpdA (GCE65_08110); multifunctional 2-oxoglutarate metabolism enzyme: GCE65_04685.
2-Oxoadipate => Glutaryl-CoA. 2-Oxoadipate + CoA + NAD+ <=> Glutaryl-CoA + CO2 + NADH + H+ (R01933, EC 1.2.1.-). Catalysed by dihydrolipoyl dehydrogenase: lpdA.
2-Oxoadipate <=> L-2-Aminoadipate. L-2-Aminoadipate + 2-Oxoglutarate <=> 2-Oxoadipate + L-Glutamate (R01939, EC 2.6.1.39). Catalysed by 2-aminoadipate transaminase: GCE65_05550.
Pyruvate => Acetyl-CoA. Pyruvate + CoA + NAD+ <=> Acetyl-CoA + CO2 + NADH + H+ (R00209, EC 1.2.1.104). Catalysed by pyruvate dehydrogenase E1 component: aceE (GCE65_08330); dihydrolipoyl dehydrogenase: lpdA; pyruvate dehydrogenase E2 component (dihydrolipoyllysine-residue acetyltransferase): sucB (GCE65_08115).
3-Methyl-2-oxobutanoic acid => 2-Methylpropanoyl-CoA. 3-Methyl-2-oxobutanoic acid + CoA + NAD+ <=> 2-Methylpropanoyl-CoA + CO2 + NADH + H+ (R01210, EC 1.2.1.25). Catalysed by 2-oxoisovalerate dehydrogenase E1 component subunit alpha: pdhA (GCE65_15565); 2-oxoisovalerate dehydrogenase E1 component subunit beta: GCE65_15560; dihydrolipoyl dehydrogenase: lpdA; 2-oxoisovalerate dehydrogenase E2 component (dihydrolipoyl transacylase): GCE65_15555.
2-Oxobutanoate <=> (S)-2-Aminobutanoate. (S)-2-Aminobutanoate + 2-Oxoglutarate <=> 2-Oxobutanoate + L-Glutamate (R10991, EC 2.6.1.42). Catalysed by branched-chain amino acid aminotransferase: GCE65_05155, GCE65_07185.
(S)-3-Methyl-2-oxopentanoic acid => (S)-2-Methylbutanoyl-CoA. (S)-3-Methyl-2-oxopentanoic acid + CoA + NAD+ <=> (S)-2-Methylbutanoyl-CoA + CO2 + NADH + H+ (R03171, EC 1.2.1.25). Catalysed by 2-oxoisovalerate dehydrogenase E1 component subunit alpha: pdhA; 2-oxoisovalerate dehydrogenase E1 component subunit beta: GCE65_15560; dihydrolipoyl dehydrogenase: lpdA; 2-oxoisovalerate dehydrogenase E2 component (dihydrolipoyl transacylase): GCE65_15555.
alpha-Isopropylmalate => (2R,3S)-3-Isopropylmalate. (2R,3S)-3-Isopropylmalate <=> alpha-Isopropylmalate (R10170, EC 4.2.1.33). Catalysed by 3-isopropylmalate/(R)-2-methylmalate dehydratase large subunit: leuC; 3-isopropylmalate/(R)-2-methylmalate dehydratase small subunit: leuD.
(2R,3S)-3-Isopropylmalate => 4-Methyl-2-oxopentanoate. (2R,3S)-3-Isopropylmalate + NAD+ <=> 4-Methyl-2-oxopentanoate + CO2 + NADH + H+ (R10052, EC 1.1.1.85). Catalysed by 3-isopropylmalate dehydrogenase: GCE65_05150.
4-Methyl-2-oxopentanoate <=> L-Leucine. L-Leucine + 2-Oxoglutarate <=> 4-Methyl-2-oxopentanoate + L-Glutamate (R01090, EC 2.6.1.42). Catalysed by branched-chain amino acid aminotransferase: GCE65_05155, GCE65_07185.
4-Methyl-2-oxopentanoate => 3-Methylbutanoyl-CoA. 4-Methyl-2-oxopentanoate + CoA + NAD+ <=> 3-Methylbutanoyl-CoA + CO2 + NADH + H+ (R01651, EC 1.2.1.25). Catalysed by 2-oxoisovalerate dehydrogenase E1 component subunit alpha: pdhA; 2-oxoisovalerate dehydrogenase E1 component subunit beta: GCE65_15560; dihydrolipoyl dehydrogenase: lpdA; 2-oxoisovalerate dehydrogenase E2 component (dihydrolipoyl transacylase): GCE65_15555.
L-Alanine <=> Pyruvate. L-Alanine + Glyoxylate <=> Pyruvate + Glycine (R00369, EC 2.6.1.-). Catalysed by 2-aminoadipate transaminase: GCE65_05550.
2-(2'-Methylthio)ethylmalic acid <=> 3-(2'-Methylthio)ethylmalic acid (R08620, EC 4.2.1.170). Catalysed by 3-isopropylmalate/(R)-2-methylmalate dehydratase large subunit: leuC.
Links 2-Oxo-5-methylthiopentanoic acid and Homomethionine. 2-Oxo-5-methylthiopentanoic acid + L-Amino acid <=> Homomethionine + 2-Oxo acid (R08622, EC 2.6.1.-). Catalysed by branched-chain amino acid aminotransferase: GCE65_05155, GCE65_07185.
2-(3'-Methylthio)propylmalic acid <=> 3-(3'-Methylthio)propylmalic acid (R08624, EC 4.2.1.170). Catalysed by 3-isopropylmalate/(R)-2-methylmalate dehydratase large subunit: leuC.
Links 2-Oxo-6-methylthiohexanoic acid and Dihomomethionine. 2-Oxo-6-methylthiohexanoic acid + L-Amino acid <=> Dihomomethionine + 2-Oxo acid (R08626, EC 2.6.1.-). Catalysed by branched-chain amino acid aminotransferase: GCE65_05155, GCE65_07185.
2-(4'-Methylthio)butylmalic acid <=> 3-(4'-Methylthio)butylmalic acid (R08628, EC 4.2.1.170). Catalysed by 3-isopropylmalate/(R)-2-methylmalate dehydratase large subunit: leuC.
2-(5'-Methylthio)pentylmalic acid <=> 3-(5'-Methylthio)pentylmalic acid (R08634, EC 4.2.1.170). Catalysed by 3-isopropylmalate/(R)-2-methylmalate dehydratase large subunit: leuC.
2-(6'-Methylthio)hexylmalic acid <=> 3-(6'-Methylthio)hexylmalic acid (R08641, EC 4.2.1.170). Catalysed by 3-isopropylmalate/(R)-2-methylmalate dehydratase large subunit: leuC.
2-(7'-Methylthio)heptylmalic acid <=> 3-(7'-Methylthio)heptylmalic acid (R08645, EC 4.2.1.170). Catalysed by 3-isopropylmalate/(R)-2-methylmalate dehydratase large subunit: leuC.

Modules complete in this genome:
Valine/isoleucine biosynthesis, pyruvate => valine / 2-oxobutanoate => isoleucine (M00019)
Ornithine biosynthesis, glutamate => ornithine (M00028)
Ectoine biosynthesis, aspartate => ectoine (M00033)
Citrate cycle, first carbon oxidation, oxaloacetate => 2-oxoglutarate (M00010)
Citrate cycle, second carbon oxidation, 2-oxoglutarate => oxaloacetate (M00011)
Leucine biosynthesis, 2-oxoisovalerate => 2-oxoisocaproate (M00432)
Pyruvate oxidation, pyruvate => acetyl-CoA (M00307)
